One subsystem of blankName (saracardoso/Metabolic_Models), a genome-scale metabolic model of Homo sapiens: 4034 reactions and 586 genes (part 21 of 21).

4029. MAR10119
   2 Na+ [extracellular] + hyocholic acid [extracellular] => 2 Na+ [cytosol] + hyocholic acid [cytosol]
   Genes: SLC10A1
   Evidence: PMID 17404808, 19498215 Closed in the default model.

4030. MAR10110
   ATP [cytosol] + H2O [cytosol] + dehydrocholic acid [cytosol] => ADP [cytosol] + H+ [cytosol] + Pi [cytosol] + dehydrocholic acid [extracellular]
   Genes: ABCB11 or ABCC3
   Evidence: PMID 17404808, 19498215 Closed in the default model.

4031. MAR10120
   2 Na+ [extracellular] + dehydrocholic acid [extracellular] => 2 Na+ [cytosol] + dehydrocholic acid [cytosol]
   Genes: SLC10A1
   Evidence: PMID 17404808, 19498215 Closed in the default model.

4032. MAR10125
   ATP [cytosol] + H2O [cytosol] + tauro-hyodeoxycholic acid [cytosol] => ADP [cytosol] + H+ [cytosol] + Pi [cytosol] + tauro-hyodeoxycholic acid [extracellular]
   Genes: ABCB11 or ABCC3
   Evidence: PMID 17404808, 19498215 Closed in the default model.

4033. MAR10127
   2 Na+ [extracellular] + tauro-hyodeoxycholic acid [extracellular] => 2 Na+ [cytosol] + tauro-hyodeoxycholic acid [cytosol]
   Genes: SLC10A1
   Evidence: PMID 17404808, 19498215 Closed in the default model.

Boundary reactions, extracellular, both ways: lathosterol.

Subsystem: Transport reactions